SRR9220113.asm1 (Gibbons-Lab/2021_microbiome_course_data): Carbohydrates and related molecules
Organism: an organism or community that the file does not name
16 reactions and 13 genes.
The model file names no subsystems; reactions are grouped by the subsystem or pathway that their identifiers have in BiGG, VMH, KEGG or MetaCyc, so a group may be only a fragment of its pathway.

- H2O + NAD+ + Propanal → 2 H+ + NADH + Propionate (n-C3:0) in the cytosol. Aldehyde dehydrogenase  propanal  NAD, encoded by k141_301_51. MetaNetX MNXR95751.
- Aminoacetaldehyde C2H5NO + H2O + NAD+ → Glycine + 2 H+ + NADH in the cytosol. Aldehyde dehydrogenase  aminoacetaldehyde  NAD, encoded by k141_301_51. MetaNetX MNXR95752.
- H2O + NAD+ + Pentanal → 2 H+ + NADH + Pentanoate in the cytosol. Aldehyde dehydrogenase  pentanal  NAD (EC 1.2.1.19, 1.2.1.24, 1.2.1.3), encoded by k141_301_51. MetaNetX MNXR95757.
- H2O + Hexanal + NAD+ → 2 H+ + Hexanoate (n-C6:0) + NADH in the cytosol. Aldehyde dehydrogenase  hexanal  NAD (EC 1.2.1.3, 1.2.1.36, 1.2.1.48, 1.2.1.5), encoded by k141_301_51. MetaNetX MNXR95758.
- Cellobiose + H2O → 2 D-Glucose in the extracellular space. Beta glucosidase  cellobiose (EC 3.2.1.21, 3.2.1.74), encoded by k141_139_24 or k141_81_56. KEGG R00306, R06104; MetaNetX MNXR96241.
- H2O + Alpha Methyl D glucoside → D-Glucose + Methanol in the extracellular space. Beta glucosidase  methyl alpha D glucoside (EC 3.2.1.21), encoded by k141_81_56. MetaNetX MNXR142673.
- H2O + Beta Methylglucoside → D-Glucose + Methanol in the extracellular space. Beta glucosidase (EC 3.2.1.21), encoded by k141_81_56. MetaNetX MNXR96248.
- D Galactarate → 5 Dehydro 4 deoxy D glucarate + H2O in the cytosol. Galactarate dehydratase (EC 4.2.1.42), encoded by k141_250_30. Rhea 16005, 16006; KEGG R05608; MetaNetX MNXR99955.
- 5 Dehydro 4 deoxy D glucarate → 2 Hydroxy 3 oxopropanoate + Pyruvate in the cytosol. 5 dehydro 4 deoxyglucarate aldolase (EC 4.1.2.20), no gene assigned. Rhea 27726, 27727; KEGG R02754; MetaNetX MNXR100219.
- (R)-Glycerate + NAD+ ⇌ 2 Hydroxy 3 oxopropanoate + H+ + NADH in the cytosol. 2 hydroxy 3 oxopropionate reductase  NAD (EC 1.1.1.60), encoded by k141_250_27. Rhea 18845, 18846; KEGG R01745; MetaNetX MNXR100682.
- D-Glucarate → 5 Dehydro 4 deoxy D glucarate + H2O in the cytosol. Glucarate dehydratase (EC 4.2.1.40), encoded by k141_304_89. Rhea 14573, 14574; KEGG R02752; MetaNetX MNXR100220.
- 2 Glyoxylate + H+ → 2 Hydroxy 3 oxopropanoate + CO2 in the cytosol. Glyoxalate carboligase (EC 4.1.1.47), encoded by k141_127_5. Rhea 10136, 10137; KEGG R00013; MetaNetX MNXR100303.
- 2-Inosose + ATP → ADP + Dihydroxyacetone phosphate + 2 H+ + Malonate semialdehyde in the cytosol. Inositol catabolic reactions  lumped, encoded by k141_250_41. MetaNetX MNXR100843.
- Beta D glucose 6 phosphate ⇌ Beta D Glucose 1 phosphate in the cytosol. B phosphoglucomutase (EC 5.4.2.6), encoded by k141_301_63 or k141_91_42. Rhea 20113, 20114; KEGG R02728; MetaNetX MNXR102549.
- H2O + Salicin 6-phosphate → 2 Hydroxymethyl phenol + D-Glucose 6-phosphate in the cytosol. Salicin 6 phosphate glucohydrolase (EC 3.2.1.86), encoded by k141_128_24 or k141_139_24 or k141_37_42 or (k141_139_24 and k141_37_42). MetaNetX MNXR95104.
- H+ + L-tartrate → CO2 + (R)-Glycerate in the cytosol. Tartrate decarboxylase (EC 4.1.1.73), encoded by k141_37_107. Rhea 13317, 13318; KEGG R01751; MetaNetX MNXR104719.